29391.22 (emmamglass/ProbioticsAndWomensHealth): Valine, leucine and isoleucine degradation
Organism: Gemella morbillorum
10 reactions and 6 genes.
The model file names no subsystems; reactions are grouped by the subsystem or pathway that their identifiers have in BiGG, VMH, KEGG or MetaCyc, so a group may be only a fragment of its pathway.
Identifiers like rba:RB3774 are KEGG genes, often of other species, which seem to stand in for this genome's matching genes.

1. Methylmalonyl-Coa Epimerase, EC 5.1.99.1
   L-methylmalonyl-CoA ⇌ D-methylmalonyl-CoA  (cytosol)
   Genes: rba:RB3774

2. (S)-Methylmalonate semialdehyde:NAD+ oxidoreductase, EC 1.2.1.3
   3-Oxo-2-methylpropanoate + H2O + NAD ⇌ Methylmalonate + NADH + 2 H+  (cytosol)
   Genes: gmo:NCTC11323_00755

3. (S)-3-Hydroxyisobutyryl-CoA hydro-lyase, EC 4.2.1.17
   Methacrylyl-CoA + H2O ⇌ (S)-3-Hydroxyisobutyryl-CoA  (cytosol)
   Genes: dex:HWD60_13890

4. Enoyl-Coa Hydratase, 3-Hydroxyisovaleryl-Coa Forming, EC 4.2.1.17
   Dimethylacryloyl-CoA + H2O ⇌ 3-Hydroxyisovaleryl-CoA  (cytosol)
   Genes: dex:HWD60_13890

5. Unsaturated Acyl-Coa Hydratase, EC 4.2.1.17
   2-methyl-3-hydroxy-butyryl-CoA ⇌ Tiglyl-CoA + H2O  (cytosol)
   Genes: dex:HWD60_13890

6. 3-Hydroxy-2-methylpropanoate:NAD+ oxidoreductase, EC 1.1.1.31, 1.1.1.35
   (2R)-3-hydroxy-2-methylpropanoate + NAD ⇌ (2S)-2-methyl-3-oxopropanoate + NADH + H+  (cytosol)
   Genes: gmo:NCTC11323_00291

7. (R)-Methylmalonyl-Coa Coa-Carbonylmutase, EC 5.4.99.2
   L-methylmalonyl-CoA ⇌ Succinyl-CoA  (cytosol)
   Genes: lis:LIL_20263

8. Valine Transaminase, EC 2.6.1.42, 2.6.1.6
   L-Valine + 2-Oxoglutarate ⇌ 3-Methyl-2-oxobutanoate + L-Glutamate  (cytosol)
   Genes: gmo:NCTC11323_00707

9. Isoleucine Transaminase, EC 2.6.1.42
   L-Isoleucine + 2-Oxoglutarate ⇌ 3MOP + L-Glutamate  (cytosol)
   Genes: gmo:NCTC11323_00707

10. BRANCHED-CHAINAMINOTRANSFERLEU-RXN, EC 2.6.1.42, 2.6.1.6, 2.6.1.67
   L-Leucine + 2-Oxoglutarate ⇌ 4MOP + L-Glutamate  (cytosol)
   Genes: gmo:NCTC11323_00707

Genes: rba:RB3774, gmo:NCTC11323_00755, dex:HWD60_13890, gmo:NCTC11323_00291, lis:LIL_20263, gmo:NCTC11323_00707